Pathway: Propanoate metabolism - Escherichia coli K-12 W3110
KEGG pathway ecj00640
Organism: Escherichia coli K-12 W3110 (Prokaryotes > Bacteria > Enterobacteria > Escherichia)
The steps and any description are KEGG's general ones. This genome's genes are matched to them by orthology.
Class: Metabolism > Carbohydrate metabolism

Reactions
* Propenoyl-CoA <=> 3-Hydroxypropionyl-CoA. 3-Hydroxypropionyl-CoA <=> Propenoyl-CoA + H2O (R03045, EC 4.2.1.17). Catalysed by enoyl-CoA hydratase: paaF (JW1388); 3-hydroxyacyl-CoA dehydrogenase / enoyl-CoA hydratase / 3-hydroxybutyryl-CoA epimerase: yfcX (JW2338); 3-hydroxyacyl-CoA dehydrogenase / enoyl-CoA hydratase / 3-hydroxybutyryl-CoA epimerase / enoyl-CoA isomerase: fadB (JW3822).
* (R)-Methylmalonyl-CoA <=> Succinyl-CoA (R00833, EC 5.4.99.2). Catalysed by methylmalonyl-CoA mutase: yliK (JW2884).
* Oxaloacetate + Propanoyl-CoA <=> 2-Methylcitrate. 2-Methylcitrate + CoA <=> Propanoyl-CoA + Oxaloacetate + H2O (R00931, EC 2.3.3.5). Catalysed by 2-methylcitrate synthase: prpC (JW0324).
* 2-Methylcitrate => (Z)-But-2-ene-1,2,3-tricarboxylate. 2-Methylcitrate <=> (Z)-But-2-ene-1,2,3-tricarboxylate + H2O (R04424, EC 4.2.1.79). Catalysed by 2-methylcitrate dehydratase: prpD (JW0325).
* (Z)-But-2-ene-1,2,3-tricarboxylate <=> (2S,3R)-3-Hydroxybutane-1,2,3-tricarboxylate. (2S,3R)-3-Hydroxybutane-1,2,3-tricarboxylate <=> (Z)-But-2-ene-1,2,3-tricarboxylate + H2O (R04425, EC 4.2.1.99). Catalysed by aconitate hydratase 2 / 2-methylisocitrate dehydratase: acnB (JW0114); aconitate hydratase A / 2-methylisocitrate dehydratase: acnA (JW1268).
* (2S,3R)-3-Hydroxybutane-1,2,3-tricarboxylate <=> Succinate. (2S,3R)-3-Hydroxybutane-1,2,3-tricarboxylate <=> Pyruvate + Succinate (R00409, EC 4.1.3.30). Catalysed by isocitrate/methylisocitrate lyase: aceA (JW3975); methylisocitrate lyase: prpB (JW0323).
* Propanoyl-CoA <=> Propionyladenylate. Propionyladenylate + CoA <=> AMP + Propanoyl-CoA (R00926, EC 6.2.1.1, 6.2.1.17). Catalysed by acetyl-CoA synthetase: acs (JW4030); propionyl-CoA synthetase: prpE (JW0326).
* Propionyladenylate <=> Propanoate. ATP + Propanoate <=> Diphosphate + Propionyladenylate (R01354, EC 6.2.1.1, 6.2.1.17). Catalysed by acetyl-CoA synthetase: acs; propionyl-CoA synthetase: prpE.
* Propanoyl phosphate <=> Propanoyl-CoA. Propanoyl-CoA + Orthophosphate <=> Propanoyl phosphate + CoA (R00921, EC 2.3.1.8). Catalysed by phosphate acetyltransferase: pta (JW2294).
* Propanoyl-CoA => Succinyl-CoA. Propanoyl-CoA + Succinate <=> Succinyl-CoA + Propanoate (R11773, EC 2.8.3.27). Catalysed by propionyl-CoA:succinyl-CoA transferase: ygfH (JW2887).
* 2-Oxobutanoate <=> Propanoyl-CoA. 2-Oxobutanoate + CoA <=> Propanoyl-CoA + Formate (R06987, EC 2.3.1.54). Catalysed by formate C-acetyltransferase: pflB (JW0886), tdcE (JW5522).
* Enzyme N6-(dihydrolipoyl)lysine => Enzyme N6-(lipoyl)lysine. Enzyme N6-(dihydrolipoyl)lysine + NAD+ <=> Enzyme N6-(lipoyl)lysine + NADH + H+ (R07618, EC 1.8.1.4). Catalysed by dihydrolipoyl dehydrogenase: lpd (JW0112).
* Propanoate <=> Propanoyl phosphate. ATP + Propanoate <=> ADP + Propanoyl phosphate (R01353, EC 2.7.2.1, 2.7.2.15). Catalysed by acetate kinase: ackA (JW2293); propionate kinase: tdcD (JW5806).
* Propenoyl-CoA => Propanoyl-CoA. Propanoyl-CoA + NADP+ <=> Propenoyl-CoA + NADPH + H+ (R00919, EC 1.3.1.-). Catalysed by acrylyl-CoA reductase (NADPH): yhdH (JW3222).
* beta-Alanine <=> 3-Oxopropanoate. beta-Alanine + 2-Oxoglutarate <=> 3-Oxopropanoate + L-Glutamate (R00908, EC 2.6.1.19). Catalysed by 4-aminobutyrate aminotransferase: puuE (JW1295); 4-aminobutyrate aminotransferase / (S)-3-amino-2-methylpropionate transaminase / 5-aminovalerate transaminase: gabT (JW2637).
* Acetyl-CoA => Malonyl-CoA. ATP + Acetyl-CoA + HCO3- <=> ADP + Orthophosphate + Malonyl-CoA (R00742, EC 6.4.1.2). Catalysed by acetyl-CoA carboxylase, biotin carboxylase subunit: accC (JW3224); acetyl-CoA carboxylase carboxyl transferase subunit alpha: accA (JW0180); acetyl-CoA carboxylase carboxyl transferase subunit beta: accD (JW2313); acetyl-CoA carboxylase biotin carboxyl carrier protein: accB (JW3223).
* (S)-Methylmalonyl-CoA => Propanoyl-CoA. (S)-Methylmalonyl-CoA <=> Propanoyl-CoA + CO2 (R00923, EC 4.1.1.-). Catalysed by methylmalonyl-CoA decarboxylase: ygfG (JW2886).
* Succinate <=> Succinyl-CoA. ATP + Succinate + CoA <=> ADP + Orthophosphate + Succinyl-CoA (R00405, EC 6.2.1.5). Catalysed by succinyl-CoA synthetase alpha subunit: sucD (JW0718); succinyl-CoA synthetase beta subunit: sucC (JW0717).
* Glycerone phosphate => Methylglyoxal. Glycerone phosphate <=> Methylglyoxal + Orthophosphate (R01016, EC 4.2.3.3). Catalysed by methylglyoxal synthase: mgsA (JW5129).
* Methylglyoxal => Hydroxyacetone. Methylglyoxal + NADPH + H+ <=> Hydroxyacetone + NADP+ (R02528, EC 1.1.1.-). Catalysed by NADP-dependent alcohol dehydrogenase: yqhD (JW2978).
* Hydroxyacetone => Propane-1,2-diol. Propane-1,2-diol + NAD+ <=> Hydroxyacetone + NADH + H+ (R10717, EC 1.1.1.6). Catalysed by glycerol dehydrogenase: gldA (JW5556).
* Propane-1,2-diol <=> (S)-Lactaldehyde. Propane-1,2-diol + NAD+ <=> (S)-Lactaldehyde + NADH + H+ (R02257, EC 1.1.1.77). Catalysed by lactaldehyde reductase: fucO (JW2770).
* Methylglyoxal => Hydroxyacetone. Methylglyoxal + NADH + H+ <=> Hydroxyacetone + NAD+ (R10718, EC 1.1.1.-). Catalysed by methylglyoxal reductase: ydjG (JW1760).
* (S)-Lactaldehyde <=> Methylglyoxal. (S)-Lactaldehyde + NAD+ <=> Methylglyoxal + NADH + H+ (R10715, EC 1.1.1.6). Catalysed by glycerol dehydrogenase: gldA.

Compounds on the reference map, across all species
Acetyl-CoA; Oxaloacetate; Succinate; Thiamin diphosphate; Malonyl-CoA; Succinyl-CoA; beta-Alanine; Propanoyl-CoA; 2-Oxobutanoate; Glycerone phosphate; Propanoate; (S)-Lactate; 3-Oxopropanoate; (S)-Lactaldehyde; Propanal; Acrylic acid; Methylglyoxal; Propane-1,2-diol; (S)-Methylmalonyl-CoA; Propynoate; Lactoyl-CoA; Propenoyl-CoA; 3-Hydroxypropanoate; (R)-Methylmalonyl-CoA; Methylmalonate; 2-Methylcitrate; beta-Alanyl-CoA; Propanoyl phosphate; (Z)-But-2-ene-1,2,3-tricarboxylate; (2S,3R)-3-Hydroxybutane-1,2,3-tricarboxylate; Hydroxyacetone; 3-Hydroxypropionyl-CoA; Propane-1-ol; Propionyladenylate; 2-Hydroxybutanoic acid; 3-Oxopropionyl-CoA; (S)-Methylmalonate semialdehyde; Enzyme N6-(lipoyl)lysine; Enzyme N6-(dihydrolipoyl)lysine; 2-(alpha-Hydroxypropyl)thiamine diphosphate; Enzyme N6-(S-propyldihydrolipoyl)lysine; 2-Methyl-trans-aconitate

Modules complete in this genome
* Methylcitrate cycle (M00982)

Related pathways
* Glycolysis / Gluconeogenesis; Citrate cycle (TCA cycle); Glycine, serine and threonine metabolism; Cysteine and methionine metabolism; Valine, leucine and isoleucine degradation; beta-Alanine metabolism; Pyruvate metabolism; C5-Branched dibasic acid metabolism; Pantothenate and CoA biosynthesis
